Tyrosine metabolism in Streptococcus agalactiae CCUG 44050
Subsystem of AGORA2 Streptococcus agalactiae CCUG 44050, a genome-scale metabolic model of Streptococcus agalactiae CCUG 44050, version 2.01. It holds 3 reactions and 9 genes.

1. 3, 4-Dihydroxyphenylethyleneglycol:NAD+ Oxidoreductase (34DHOXPEGOX), EC 1.1.1.1
   3,4-Dihydroxymandelaldehyde + H+ + NADH <=> 3,4-Dihydroxyphenylethyleneglycol + NAD+  (cytosol)
   Genes: SAG0068_RS115850 or QOR44_RS07990 [WP_001200719.1] or SAG0068_RS115855
   Rhea 31150; KEGG R04880; MetaNetX MNXR94833

2. ATP:[protein]-L-tyrosine O-phosphotransferase (receptor-type) (PTPT)
   ATP + H+ + Protein tyrosine <=> Protein Tyrosine Phosphate + ADP  (cytosol)
   Genes: WP_000884290.1 or WP_041971581.1 or WP_001215138.1

3. Tyrosine Transaminase (TYRTA), EC 2.6.1.1, 2.6.1.5, 2.6.1.57, 2.6.1.9
   2-Oxoglutarate + L-tyrosine <=> 3-(4-hydroxyphenyl)pyruvate + L-glutamate  (cytosol)
   Genes: (QOR44_RS02875 [WP_000221826.1] or SAG0068_RS117770) or SAG0068_RS120440
   KEGG R00734; MetaNetX MNXR105000